One subsystem of GCF_964239715.1 (pascalaldo/bigg_models_data), a genome-scale metabolic model of an organism or community that the file does not name: 11 reactions and 18 genes.
The model file names no subsystems; reactions are grouped by the subsystem or pathway that their identifiers have in BiGG, VMH, KEGG or MetaCyc, so a group may be only a fragment of its pathway.

- ADP [cytosol] + 4 H+ [periplasm] + Phosphate [cytosol] <-> ATP [cytosol] + H2O [cytosol] + 3 H+ [cytosol]. ATP synthase (four protons for one ATP) (periplasm) (EC 3.6.3.14), encoded by CLOINNGCF_964239715_04420 or (CLOINNGCF_964239715_04420 and CLOINNGCF_964239715_04425).
- ATP [cytosol] + Calcium [extracellular space] + H2O [cytosol] -> ADP [cytosol] + Calcium [cytosol] + H+ [cytosol] + Phosphate [cytosol]. Calcium transport via ABC system (EC 3.6.3.8), encoded by CLOINNGCF_964239715_00100 or CLOINNGCF_964239715_10410.
- 2-Demethylmenaquinol 8 [cytosol] + Dimethyl sulfoxide [periplasm] -> 2-Demethylmenaquinone 8 [cytosol] + Dimethyl sulfide [periplasm] + H2O [periplasm]. Dimethyl sulfoxide reductase (Demethylmenaquinol 8) (periplasm), encoded by CLOINNGCF_964239715_07750.
- 2 H+ [cytosol] + Nitrate [cytosol] + Ubiquinol-8 [cytosol] -> H2O [cytosol] + 2 H+ [extracellular space] + Nitrite [cytosol] + Ubiquinone-8 [cytosol]. Nitrate reductase (Ubiquinol-8), no gene assigned.
- 5 H+ + 3 NADH + Nitrite -> 2 H2O + 3 NAD+ + Ammonium in the cytosol. Nitrite Reductase (NADH) (EC 1.7.1.15, 1.7.1.4), encoded by CLOINNGCF_964239715_05980 or CLOINNGCF_964239715_09595.
- 2 O2 + Ubiquinol-8 -> 2 H+ + 2 Superoxide anion + Ubiquinone-8 in the cytosol. Quinol monooxygenase (Ubiquinol-8), no gene assigned.
- H+ + NADPH + Oxidized thioredoxin -> NADP+ + Reduced thioredoxin in the cytosol. Thioredoxin reductase (NADPH) (EC 1.6.4.5, 1.8.1.9), encoded by CLOINNGCF_964239715_00230 or CLOINNGCF_964239715_00430 or CLOINNGCF_964239715_02110 or CLOINNGCF_964239715_03320 or CLOINNGCF_964239715_03325 or CLOINNGCF_964239715_06490 or CLOINNGCF_964239715_07935 or CLOINNGCF_964239715_14425 or CLOINNGCF_964239715_14430.
- 2 H+ [cytosol] + Menaquinol 8 [cytosol] + 0.5 O2 [cytosol] -> H2O [cytosol] + 2 H+ [periplasm] + Menaquinone 8 [cytosol]. Cytochrome oxidase bd (menaquinol-8: 2 protons) (periplasm), encoded by CLOINNGCF_964239715_04665.
- H+ + Menaquinone 8 + NADPH -> Menaquinol 8 + NADP+ in the cytosol. NADPH Quinone Reductase (Menaquinone-8), encoded by CLOINNGCF_964239715_01650.
- Dimethyl sulfoxide [periplasm] + Menaquinol 8 [cytosol] -> Dimethyl sulfide [periplasm] + H2O [periplasm] + Menaquinone 8 [cytosol]. Dimethyl sulfoxide reductase (Menaquinol 8) (periplasm), encoded by CLOINNGCF_964239715_07750.
- Menaquinol 8 [cytosol] + Tetrathionate [periplasm] -> 2 H+ [periplasm] + Menaquinone 8 [cytosol] + 2 Thiosulfate [periplasm]. Tetrathionate Dehydrogenase menaquinone 8  periplasm, no gene assigned.

Subsystem: Oxidative Phosphorylation